Cardiolipin Biosynthesis CL(10:0/a-17:0/18:2(9Z,11Z)/25:0) (SMP0179918)

Organism: Homo sapiens
Category: Metabolic

Summary:
Cardiolipin (CL) is an important component of the inner mitochondrial membrane where it constitutes about 20% of the total lipid composition. It is essential for the optimal function of numerous enzymes that are involved in mitochondrial energy metabolism (Wikipedia). Cardiolipin biosynthesis occurs mainly in the mitochondria, but there also exists an alternative synthesis route for CDP-diacylglycerol that takes place in the endoplasmic reticulum. This second route may supplement this pathway. All membrane-localized enzymes are coloured dark green in the image. First, dihydroxyacetone phosphate (or glycerone phosphate) from glycolysis is used by the cytosolic enzyme glycerol-3-phosphate dehydrogenase [NAD(+)] to synthesize sn-glycerol 3-phosphate. Second, the mitochondrial outer membrane enzyme glycerol-3-phosphate acyltransferase esterifies an acyl-group to the sn-1 position of sn-glycerol 3-phosphate to form 1-acyl-sn-glycerol 3-phosphate (lysophosphatidic acid or LPA). Third, the enzyme 1-acyl-sn-glycerol-3-phosphate acyltransferase converts LPA into phosphatidic acid (PA or 1,2-diacyl-sn-glycerol 3-phosphate) by esterifying an acyl-group to the sn-2 position of the glycerol backbone. PA is then transferred to the inner mitochondrial membrane to continue cardiolipin synthesis. Fourth, magnesium-dependent phosphatidate cytidylyltransferase catalyzes the conversion of PA into CDP-diacylglycerol. Fifth, CDP-diacylglycerol--glycerol-3-phosphate 3-phosphatidyltransferase synthesizes phosphatidylglycerophosphate (PGP). Sixth, phosphatidylglycerophosphatase and protein-tyrosine phosphatase dephosphorylates PGP to form phosphatidylglycerol (PG). Last, cardiolipin synthase catalyzes the synthesis of cardiolipin by transferring a phosphatidyl group from a second CDP-diacylglycerol to PG. It requires a divalent metal cation cofactor.

References:
PMID 16678169, PMID 21173190, PMID 22409430, PMID 18238778, PMID 24549054, PMID 7772607, PMID 14702039, PMID 17974005